Fructose and mannose metabolism - Rhodospirillum rubrum F11
KEGG pathway rrf00051
Organism: Rhodospirillum rubrum F11 (Prokaryotes > Bacteria > Alphaproteobacteria > Rhodospirillum)
Genes are placed on KEGG's reference pathway by orthology. The organism may not use every step.
Class: Metabolism > Carbohydrate metabolism

## GDP-L-Fuc biosynthesis, GDP-Man => GDP-L-Fuc (module M01016, complete in this genome)
1. GDP-mannose => GDP-4-dehydro-6-deoxy-D-mannose. GDP-mannose <=> GDP-4-dehydro-6-deoxy-D-mannose + H2O (R00888, EC 4.2.1.47). Catalysed by GDPmannose 4,6-dehydratase: F11_01280.
2. GDP-4-dehydro-6-deoxy-D-mannose => GDP-L-fucose. GDP-L-fucose + NADP+ <=> GDP-4-dehydro-6-deoxy-D-mannose + NADPH + H+ (R05692, EC 1.1.1.271). Catalysed by GDP-L-fucose synthase: F11_01285.

## Further reactions
* D-Fructose 6-phosphate <=> D-Mannose 6-phosphate. D-Mannose 6-phosphate <=> D-Fructose 6-phosphate (R00772, EC 5.3.1.8). Catalysed by mannose-6-phosphate isomerase: F11_04765.
* D-Fructose => D-Fructose 6-phosphate. ATP + D-Fructose <=> ADP + D-Fructose 6-phosphate (R00760, EC 2.7.1.4). Catalysed by fructokinase: F11_13515.
* D-Fructose 6-phosphate => D-Fructose 1,6-bisphosphate. ATP + D-Fructose 6-phosphate <=> ADP + D-Fructose 1,6-bisphosphate (R00756, EC 2.7.1.11). Catalysed by ATP-dependent phosphofructokinase / diphosphate-dependent phosphofructokinase: F11_05395, F11_17460.
* D-Fructose 1,6-bisphosphate => D-Fructose 6-phosphate. D-Fructose 1,6-bisphosphate + H2O <=> D-Fructose 6-phosphate + Orthophosphate (R00762, EC 3.1.3.11). Catalysed by fructose-1,6-bisphosphatase I / sedoheptulose-1,7-bisphosphatase: F11_12350; fructose-1,6-bisphosphatase II / sedoheptulose-1,7-bisphosphatase: glpX (F11_12380).
* D-Fructose 6-phosphate <=> D-Fructose 1,6-bisphosphate. Diphosphate + D-Fructose 6-phosphate <=> Orthophosphate + D-Fructose 1,6-bisphosphate (R00764, EC 2.7.1.90). Catalysed by ATP-dependent phosphofructokinase / diphosphate-dependent phosphofructokinase: F11_05395, F11_17460.
* D-Fructose 1,6-bisphosphate <=> D-Glyceraldehyde 3-phosphate. D-Fructose 1,6-bisphosphate <=> Glycerone phosphate + D-Glyceraldehyde 3-phosphate (R01068, EC 4.1.2.13). Catalysed by fructose-bisphosphate aldolase, class II: F11_03050; fructose-bisphosphate aldolase, class I: F11_12890, F11_06950.
* D-Glyceraldehyde 3-phosphate <=> Glycerone phosphate (R01015, EC 5.3.1.1). Catalysed by triosephosphate isomerase (TIM): F11_09710.
* D-Fructose 1-phosphate <=> Glycerone phosphate + D-Glyceraldehyde (R02568, EC 4.1.2.13). Catalysed by fructose-bisphosphate aldolase, class II: F11_03050; fructose-bisphosphate aldolase, class I: F11_12890, F11_06950.
* D-Fructose 1-phosphate => D-Fructose 1,6-bisphosphate. ATP + D-Fructose 1-phosphate <=> ADP + D-Fructose 1,6-bisphosphate (R13203, EC 2.7.1.56). Catalysed by 1-phosphofructokinase: F11_10130.
* D-Fructose => D-Fructose 1-phosphate. Protein N(pi)-phospho-L-histidine + D-Fructose <=> Protein histidine + D-Fructose 1-phosphate (R03232, EC 2.7.1.202). Catalysed by fructose PTS system EIIBC or EIIC component: F11_10125.
* D-Mannose => D-Mannose 6-phosphate. Protein N(pi)-phospho-L-histidine + D-Mannose <=> Protein histidine + D-Mannose 6-phosphate (R02630, EC 2.7.1.191). Catalysed by mannose PTS system EIIA component: F11_17660.
* D-Allose 6-phosphate <=> D-Allulose 6-phosphate (R09030, EC 5.3.1.6). Catalysed by ribose 5-phosphate isomerase B: F11_09400, F11_06900, F11_07020.

## Modules complete in this genome
* GDP-L-Fuc biosynthesis, GDP-Man => GDP-L-Fuc (M01016)
